Arnold2014_fum2_Cold_Loopless_tpt2 (HAHerrmann/FluxSamplingCol0Fum2): genome-scale metabolic model of Arabidopsis thaliana
File Arnold2014_fum2_Cold_Loopless_tpt2.xml in the GitHub repository HAHerrmann/FluxSamplingCol0Fum2.

The model has 551 reactions, 504 metabolites and 633 genes. Metabolites by compartment: chloroplast 201, cytosol 156, mitochondrion 91, peroxisome 54, lumen 1, intermembraneSpace 1.

Subsystems (reactions, genes):
- transport: 123, 0
- export: 89, 0
- nucleotide metabolism: 20, 21
- pyruvate metabolism: 19, 24
- proline synthesis: 13, 7
- photorespiration: 11, 29
- histidine synthesis: 10, 11
- IMP synthesis: 10, 12
- starch degradation: 8, 10
- glycolysis: 8, 28
- import: 8, 0
- Shikimate pathway: 7, 10
- arginine synthesis: 7, 8
- glutamate synthesis: 7, 9
- glycine synthesis: 7, 17
- lysine synthesis: 7, 11
- starch synthesis: 6, 15
- cysteine synthesis: 6, 13
- isoleucine synthesis: 6, 9
- leucine synthesis: 6, 14
- methionine synthesis: 6, 13
- tryptophan synthesis: 6, 15
- light reactions: 5, 55
- Calvin-Benson cycle: 5, 19
- tricarboxylic acid cycle: 5, 16
- pentose phosphate pathway: 5, 15
- aspartate synthesis: 5, 11
- glutamate degradation: 5, 12
- proline degradation: 5, 3
- UMP synthesis: 5, 4
- Calvin-Benson cycle, glycolysis: 4, 13
- Calvin-Benson cycle, pentose phosphate pathway: 4, 6
- sucrose synthesis: 4, 6
- gluconeogenesis, glycolysis: 4, 12
- tricarboxylic acid cycle, glyoxylate cycle: 4, 8
- oxidative phosphorylation: 4, 66
- ADN salvage: 4, 10
- sulfur assimilation: 4, 11
- leucine synthesis, valine synthesis: 4, 4
- biomass reaction: 4, 0
- sucrose synthesis, gluconeogenesis, glycolysis: 3, 10
- sucrose degradation: 3, 10
- cellulose synthesis: 3, 10
- gluconeogenesis: 3, 11
- pyruvate decarboxylation: 3, 7
- pyrophosphate recycling: 3, 9
- THF recycling: 3, 4
- nitrate assimilation: 3, 4
- alanine synthesis: 3, 4
- glutamine synthesis: 3, 7
- methionine synthesis, threonine synthesis: 3, 4
- serine synthesis: 3, 6
- GMP synthesis: 3, 5
- maintenance: 3, 0
- Exchange and demand reactions: 3, 0
- trehalose synthesis: 2, 13
- photorespiration, glycine synthesis: 2, 4
- actyl-coenzyme A synthesis: 2, 7
- fatty acid synthesis: 2, 7
- carbon fixation: 2, 14
- methionine synthesis, THF recycling: 2, 10
- phenylalanine synthesis, tyrosine synthesis: 2, 4
- AMP synthesis: 2, 4
- starch degradation, sucrose degradation: 1, 1
- sucrose synthesis, sucrose degradation, gluconeogenesis: 1, 3
- sucrose synthesis, sucrose degradation: 1, 3
- sucrose synthesis, sucrose degradation, pyrophosphate recycling: 1, 2
- pyruvate decarboxylation, tricarboxylic acid cycle: 1, 3
- tricarboxylic acid cycle, oxidative phosphorylation: 1, 12
- PRPP synthesis: 1, 4
- TRX recycling: 1, 4
- arginine synthesis, UMP synthesis: 1, 2
- arginine synthesis, IMP synthesis, AMP synthesis: 1, 1
- asparagine synthesis, lysine synthesis, methionine synthesis: 1, 3
- isoleucine synthesis, leucine synthesis, valine synthesis: 1, 2
- lysine synthesis, methionine synthesis, threonine synthesis: 1, 6
- phenylalanine synthesis: 1, 6
- serine racemization: 1, 1
- threonine synthesis: 1, 3
- tyrosine synthesis: 1, 1
- valine synthesis: 1, 3
- CTP synthesis: 1, 5
- im-/export: 1, 0

Biomass reaction Carbon limiting biomass: 90.6841 Aspartate [cytosol] + 59.6508 Phenylalanine [cytosol] + 0.69281 2-Deoxythymidine 5-triphosphate [cytosol] + 0.58559 Adenosine triphosphate [cytosol] + 1.30199 Succinate [mitochondrion] + 0.31189 Shikimate [chloroplast] + 77.5839 Fumarate [mitochondrion] + 207.461 Alanine [cytosol] + 0.68091 2-Deoxyadenosine 5-triphosphate [cytosol] + 27.9121 Cysteine [cytosol] + 14.6073 Ornithine [chloroplast] + 227.347 Starch, X+2 glucose units [chloroplast] + 125.429 Threonine [cytosol] + 29.8197 Histidine [cytosol] + 1.15818 Trehalose [cytosol] + 0.15305 GABA, 4-Aminobutyrate [cytosol] + 779.97 Malonyl-acyl-carrier-protein [chloroplast] + 96.8832 Proline [cytosol] + 33.8494 Glucose [cytosol] + 131.213 Valine [cytosol] + 2.27742 Maltose [cytosol] + 61.8204 Asparagine [cytosol] + 0.37141 2-Deoxyguanosine 5-triphosphate [cytosol] + 64.1977 Arginine [cytosol] + 0.61307 Uridine triphosphate [cytosol] + 30.3798 Methionine [cytosol] + 45.7267 Glutamine [cytosol] + 14.7742 Fructose [cytosol] + 45.3982 Sucrose [cytosol] + 142.422 Leucine [cytosol] + 42.3346 Tyrosine [cytosol] + 363.883 Cellulose, 2 repeat units [cytosol] + 92.8976 Lysine [cytosol] + 15.0859 Tryptophan [cytosol] + 103.376 Glutamate [cytosol] + 80.5717 Isoleucine [cytosol] + 132.782 Serine [cytosol] + 38.112 Malate [mitochondrion] + 245.77 Glycine [cytosol] + 0.40478 Guanosine triphosphate [cytosol] + 0.49638 Cytidine triphosphate [cytosol] + 5.53164 Urea [mitochondrion] + 0.40366 2-Deoxycytidine 5-triphosphate [cytosol] => 779.97 Acyl-carrier protein [chloroplast] + 2673.89 H+, proton [chloroplast]

Biomass reaction Nitrogen limiting biomass: 154.489 Aspartate [cytosol] + 101.656 Phenylalanine [cytosol] + 0.73455 2-Deoxythymidine 5-triphosphate [cytosol] + 0.62086 Adenosine triphosphate [cytosol] + 1.62992 Succinate [mitochondrion] + 0.19059 Shikimate [chloroplast] + 11.5874 Fumarate [mitochondrion] + 351.016 Alanine [cytosol] + 0.72193 2-Deoxyadenosine 5-triphosphate [cytosol] + 47.3624 Cysteine [cytosol] + 9.64682 Ornithine [chloroplast] + 335.543 Starch, X+2 glucose units [chloroplast] + 204.616 Threonine [cytosol] + 50.5994 Histidine [cytosol] + 2.82436 Trehalose [cytosol] + 0.58323 GABA, 4-Aminobutyrate [cytosol] + 826.957 Malonyl-acyl-carrier-protein [chloroplast] + 164.003 Proline [cytosol] + 23.5392 Glucose [cytosol] + 222.618 Valine [cytosol] + 5.37965 Maltose [cytosol] + 110.85 Asparagine [cytosol] + 0.39378 2-Deoxyguanosine 5-triphosphate [cytosol] + 142.535 Arginine [cytosol] + 0.65 Uridine triphosphate [cytosol] + 51.8182 Methionine [cytosol] + 84.1204 Glutamine [cytosol] + 10.6691 Fructose [cytosol] + 87.0151 Sucrose [cytosol] + 241.743 Leucine [cytosol] + 71.7365 Tyrosine [cytosol] + 363.883 Cellulose, 2 repeat units [cytosol] + 159.107 Lysine [cytosol] + 26.6481 Tryptophan [cytosol] + 176.895 Glutamate [cytosol] + 136.842 Isoleucine [cytosol] + 224.023 Serine [cytosol] + 10.8986 Malate [mitochondrion] + 415.158 Glycine [cytosol] + 0.42916 Guanosine triphosphate [cytosol] + 0.52628 Cytidine triphosphate [cytosol] + 10.3653 Urea [mitochondrion] + 0.42798 2-Deoxycytidine 5-triphosphate [cytosol] => 826.957 Acyl-carrier protein [chloroplast] + 5581.92 H+, proton [chloroplast]